EhellemATCC50504 (maureencarey/paradigm): Energy Metabolism
Organism: an organism or community that the file does not name
3 reactions and 2 genes.
The model file names no subsystems; reactions are grouped by the subsystem or pathway that their identifiers have in BiGG, VMH, KEGG or MetaCyc, so a group may be only a fragment of its pathway.

- 3 ADP [cytosol] + 10 H+ [extracellular space] + 3 Phosphate [cytosol] => 3 ATP [cytosol] + 3 H2O [cytosol] + 7 H+ [cytosol]. ATP synthase (10 protons for three ATP), encoded by EHEL_101050-t26_1-p1.
- Ferredoxin (reduced form 4:2) + 3 H+ + Nicotinamide adenine dinucleotide - reduced => Ferredoxin (oxidized form 4:2) + 2 Hydrogen + Nicotinamide adenine dinucleotide in the cytosol. Ferredoxin NADH linked hydrogenase, encoded by EHEL_051070-t26_1-p1.
- Ferredoxin (reduced form 4:2) + 2 H+ => Ferredoxin (oxidized form 4:2) + Hydrogen in the cytosol. Official Name Ferredoxin hydrogenase, encoded by EHEL_051070-t26_1-p1.